Cardiolipin Biosynthesis CL(20:4(5Z,8Z,11Z,14Z)/20:3(11Z,14Z,17Z)/20:2(11Z,14Z)/20:2(11Z,14Z)) (SMP0333574)

Organism: Mus musculus
Category: Metabolite Pathway / Metabolic

Description:
Cardiolipin (CL) is an important component of the inner mitochondrial membrane where it constitutes about 20% of the total lipid composition. It is essential for the optimal function of numerous enzymes that are involved in mitochondrial energy metabolism (Wikipedia). Cardiolipin biosynthesis occurs mainly in the mitochondria, but there also exists an alternative synthesis route for CDP-diacylglycerol that takes place in the endoplasmic reticulum. This second route may supplement this pathway. All membrane-localized enzymes are coloured dark green in the image. First, dihydroxyacetone phosphate (or glycerone phosphate) from glycolysis is used by the cytosolic enzyme glycerol-3-phosphate dehydrogenase [NAD(+)] to synthesize sn-glycerol 3-phosphate. Second, the mitochondrial outer membrane enzyme glycerol-3-phosphate acyltransferase esterifies an acyl-group to the sn-1 position of sn-glycerol 3-phosphate to form 1-acyl-sn-glycerol 3-phosphate (lysophosphatidic acid or LPA). Third, the enzyme 1-acyl-sn-glycerol-3-phosphate acyltransferase converts LPA into phosphatidic acid (PA or 1,2-diacyl-sn-glycerol 3-phosphate) by esterifying an acyl-group to the sn-2 position of the glycerol backbone. PA is then transferred to the inner mitochondrial membrane to continue cardiolipin synthesis. Fourth, magnesium-dependent phosphatidate cytidylyltransferase catalyzes the conversion of PA into CDP-diacylglycerol. Fifth, CDP-diacylglycerol--glycerol-3-phosphate 3-phosphatidyltransferase synthesizes phosphatidylglycerophosphate (PGP). Sixth, phosphatidylglycerophosphatase and protein-tyrosine phosphatase dephosphorylates PGP to form phosphatidylglycerol (PG). Last, cardiolipin synthase catalyzes the synthesis of cardiolipin by transferring a phosphatidyl group from a second CDP-diacylglycerol to PG. It requires a divalent metal cation cofactor.

References:
PMID 3027100, PMID 3755721, PMID 3015943, PMID 1721057, PMID 16682971, PMID 16141072